Terpenoid backbone biosynthesis - Klebsiella pneumoniae subsp. pneumoniae KPR0928
KEGG pathway kpq00900
Organism: Klebsiella pneumoniae subsp. pneumoniae KPR0928 (Prokaryotes > Bacteria > Enterobacteria > Klebsiella)
The steps and any description are KEGG's general ones. This genome's genes are matched to them by orthology.
Class: Metabolism > Metabolism of terpenoids and polyketides

Terpenoids, also known as isoprenoids, are a large class of natural products consisting of isoprene (C5) units. There are two biosynthetic pathways, the mevalonate pathway and the non-mevalonate pathway or the MEP/DOXP pathway, for the terpenoid building blocks: isopentenyl diphosphate (IPP) and dimethylallyl diphosphate (DMAPP). The action of prenyltransferases then generates higher-order building blocks: geranyl diphosphate (GPP), farsenyl diphosphate (FPP), and geranylgeranyl diphosphate (GGPP), which are the precursors of monoterpenoids (C10), sesquiterpenoids (C15), and diterpenoids (C20), respectively. Condensation of these building blocks gives rise to the precursors of sterols (C30) and carotenoids (C40). The MEP/DOXP pathway is absent in higher animals and fungi, but in green plants the MEP/DOXP and mevalonate pathways co-exist in separate cellular compartments. The MEP/DOXP pathway, operating in the plastids, is responsible for the formation of essential oil monoterpenes and linalyl acetate, some sesquiterpenes, diterpenes, and carotenoids and phytol. The mevalonate pathway, operating in the cytosol, gives rise to triterpenes, sterols, and most sesquiterpenes.

C5 isoprenoid biosynthesis, non-mevalonate pathway (module M00096, complete in this genome):
1. D-Glyceraldehyde 3-phosphate + Pyruvate <=> 1-Deoxy-D-xylulose 5-phosphate. Pyruvate + D-Glyceraldehyde 3-phosphate <=> 1-Deoxy-D-xylulose 5-phosphate + CO2 (R05636, EC 2.2.1.7). Catalysed by 1-deoxy-D-xylulose-5-phosphate synthase: KPR0928_05490.
2. 1-Deoxy-D-xylulose 5-phosphate => 2-C-Methyl-D-erythritol 4-phosphate. 2-C-Methyl-D-erythritol 4-phosphate + NADP+ <=> 1-Deoxy-D-xylulose 5-phosphate + NADPH + H+ (R05688, EC 1.1.1.267). Catalysed by 1-deoxy-D-xylulose-5-phosphate reductoisomerase: KPR0928_04590.
3. 2-C-Methyl-D-erythritol 4-phosphate => 4-(Cytidine 5'-diphospho)-2-C-methyl-D-erythritol. 2-C-Methyl-D-erythritol 4-phosphate + CTP <=> 4-(Cytidine 5'-diphospho)-2-C-methyl-D-erythritol + Diphosphate (R05633, EC 2.7.7.60). Catalysed by 2-C-methyl-D-erythritol 4-phosphate cytidylyltransferase: KPR0928_20325.
4. 4-(Cytidine 5'-diphospho)-2-C-methyl-D-erythritol => 2-Phospho-4-(cytidine 5'-diphospho)-2-C-methyl-D-erythritol. 4-(Cytidine 5'-diphospho)-2-C-methyl-D-erythritol + ATP <=> 2-Phospho-4-(cytidine 5'-diphospho)-2-C-methyl-D-erythritol + ADP (R05634, EC 2.7.1.148). Catalysed by 4-diphosphocytidyl-2-C-methyl-D-erythritol kinase: KPR0928_15895.
5. 2-Phospho-4-(cytidine 5'-diphospho)-2-C-methyl-D-erythritol => 2-C-Methyl-D-erythritol 2,4-cyclodiphosphate. 2-Phospho-4-(cytidine 5'-diphospho)-2-C-methyl-D-erythritol <=> 2-C-Methyl-D-erythritol 2,4-cyclodiphosphate + CMP (R05637, EC 4.6.1.12). Catalysed by 2-C-methyl-D-erythritol 2,4-cyclodiphosphate synthase: ispF (KPR0928_20320).
6. 2-C-Methyl-D-erythritol 2,4-cyclodiphosphate => 1-Hydroxy-2-methyl-2-butenyl 4-diphosphate. 2-C-Methyl-D-erythritol 2,4-cyclodiphosphate + 2 Reduced ferredoxin <=> 1-Hydroxy-2-methyl-2-butenyl 4-diphosphate + H2O + 2 Oxidized ferredoxin (R08689, EC 1.17.7.1). Catalysed by (E)-4-hydroxy-3-methylbut-2-enyl-diphosphate synthase: KPR0928_19125. Alternatively: 1-Hydroxy-2-methyl-2-butenyl 4-diphosphate + H2O + Oxidized flavodoxin <=> 2-C-Methyl-D-erythritol 2,4-cyclodiphosphate + Reduced flavodoxin (R10859, EC 1.17.7.3). Catalysed by (E)-4-hydroxy-3-methylbut-2-enyl-diphosphate synthase: KPR0928_19125.
7. 1-Hydroxy-2-methyl-2-butenyl 4-diphosphate => Isopentenyl diphosphate. 1-Hydroxy-2-methyl-2-butenyl 4-diphosphate + 2 Reduced ferredoxin + 2 H+ <=> Isopentenyl diphosphate + 2 Oxidized ferredoxin + H2O (R05884, EC 1.17.7.4). Catalysed by 4-hydroxy-3-methylbut-2-en-1-yl diphosphate reductase: ispH (KPR0928_03740).
8. Isopentenyl diphosphate <=> Dimethylallyl diphosphate (R01123, EC 5.3.3.2). Catalysed by isopentenyl-diphosphate Delta-isomerase: KPR0928_21350.

C10-C20 isoprenoid biosynthesis, bacteria (module M00364, complete in this genome):
1. Dimethylallyl diphosphate + Isopentenyl diphosphate => Geranyl diphosphate. Dimethylallyl diphosphate + Isopentenyl diphosphate <=> Diphosphate + Geranyl diphosphate (R01658, EC 2.5.1.1). Catalysed by farnesyl diphosphate synthase: KPR0928_05495.
2. Geranyl diphosphate + Isopentenyl diphosphate => trans,trans-Farnesyl diphosphate. Geranyl diphosphate + Isopentenyl diphosphate <=> Diphosphate + trans,trans-Farnesyl diphosphate (R02003, EC 2.5.1.10). Catalysed by farnesyl diphosphate synthase: KPR0928_05495.
3. trans,trans-Farnesyl diphosphate + Isopentenyl diphosphate => Geranylgeranyl diphosphate. Reaction R02061. No gene is listed for this step.

Further reactions:
* Acetyl-CoA <=> Acetoacetyl-CoA. 2 Acetyl-CoA <=> CoA + Acetoacetyl-CoA (R00238, EC 2.3.1.9). Catalysed by acetyl-CoA C-acetyltransferase: KPR0928_13120, KPR0928_14960, KPR0928_21080.
* trans-Anhydromevalonate 5-phosphate => Isopentenyl phosphate. trans-Anhydromevalonate 5-phosphate <=> Isopentenyl phosphate + CO2 (R12895, EC 4.1.1.126). Catalysed by flavin prenyltransferase: KPR0928_18410, KPR0928_20270.
* 1-Hydroxy-2-methyl-2-butenyl 4-diphosphate => Dimethylallyl diphosphate. Dimethylallyl diphosphate + 2 Oxidized ferredoxin + H2O <=> 1-Hydroxy-2-methyl-2-butenyl 4-diphosphate + 2 Reduced ferredoxin + 2 H+ (R08210, EC 1.17.7.4). Catalysed by 4-hydroxy-3-methylbut-2-en-1-yl diphosphate reductase: ispH.
* trans,trans-Farnesyl diphosphate => di-trans,poly-cis-Undecaprenyl diphosphate. trans,trans-Farnesyl diphosphate + 8 Isopentenyl diphosphate <=> di-trans,poly-cis-Undecaprenyl diphosphate + 8 Diphosphate (R06447, EC 2.5.1.31). Catalysed by undecaprenyl diphosphate synthase: KPR0928_04595.
* trans,trans-Farnesyl diphosphate => all-trans-Octaprenyl diphosphate. trans,trans-Farnesyl diphosphate + 5 Isopentenyl diphosphate <=> all-trans-Octaprenyl diphosphate + 5 Diphosphate (R09248, EC 2.5.1.90). Catalysed by octaprenyl-diphosphate synthase: KPR0928_23090.

Compounds on the reference map, across all species:
Pyruvate; Acetyl-CoA; D-Glyceraldehyde 3-phosphate; Isopentenyl diphosphate; Dimethylallyl diphosphate; Acetoacetyl-CoA; Geranyl diphosphate; Geranylgeranyl diphosphate; (S)-3-Hydroxy-3-methylglutaryl-CoA; (R)-Mevalonate; trans,trans-Farnesyl diphosphate; (R)-5-Phosphomevalonate; (2E,6E)-Farnesol; (R)-5-Diphosphomevalonate; all-trans-Hexaprenyl diphosphate; cis-1,4-Polyisoprene; 2-trans,6-trans-Farnesal; all-trans-Nonaprenyl diphosphate; all-trans-Octaprenyl diphosphate; all-trans-Heptaprenyl diphosphate; Protein C-terminal S-farnesyl-L-cysteine; di-trans,poly-cis-Undecaprenyl diphosphate; Protein C-terminal S-farnesyl-L-cysteine methyl ester; Phytyl diphosphate; ditrans,polycis-Polyprenyl diphosphate; Polyprenol; 2-C-Methyl-D-erythritol 4-phosphate; 4-(Cytidine 5'-diphospho)-2-C-methyl-D-erythritol; 2-Phospho-4-(cytidine 5'-diphospho)-2-C-methyl-D-erythritol; 1-Deoxy-D-xylulose 5-phosphate; 2-C-Methyl-D-erythritol 2,4-cyclodiphosphate; 1-Hydroxy-2-methyl-2-butenyl 4-diphosphate; Isoprene; 2-cis,6-trans-Farnesyl diphosphate; all-trans-Decaprenyl diphosphate; trans,octacis-Decaprenyl diphosphate; Farnesylcysteine; 2-cis,6-cis-Farnesyl diphosphate; tritrans,heptacis-Undecaprenyl diphosphate; trans,polycis-Polyprenyl diphosphate; S-Farnesyl protein; trans,trans-Farnesyl phosphate; Isopentenyl phosphate; (R)-Mevalonate 3-phosphate; (R)-Mevalonate 3,5-bisphosphate; trans-Anhydromevalonate 5-phosphate

Modules complete in this genome:
* C10-C20 isoprenoid biosynthesis, bacteria (M00364)
* C5 isoprenoid biosynthesis, non-mevalonate pathway (M00096)

Related pathways:
* Glycolysis / Gluconeogenesis; Ubiquinone and other terpenoid-quinone biosynthesis; Cysteine and methionine metabolism
